Glycerolipid metabolism in an organism or community that the file does not name
Subsystem of SRR9220047.asm1 (Gibbons-Lab/2021_microbiome_course_data), a genome-scale metabolic model of an organism or community that the file does not name. It holds 3 reactions and 6 genes.
The model file names no subsystems; reactions are grouped by the subsystem or pathway that their identifiers have in BiGG, VMH, KEGG or MetaCyc, so a group may be only a fragment of its pathway.

1. Alcohol dehydrogenase  glycerol  NADP (ALCD19y), EC 1.1.1.2, 1.1.1.21, 1.1.1.372, 1.1.1.72
   D-Glyceraldehyde + H+ + NADPH ⇌ Glycerol + NADP+  (cytosol)
   Genes: k141_127_14 or k141_153_25 or k141_55_11 or k141_89_117

2. Dihydroxyacetone kinase (DHAK), EC 2.7.1.29
   ATP + Dihydroxyacetone → ADP + Dihydroxyacetone phosphate + H+  (cytosol)
   Genes: k141_7_29

3. D-Glyceraldehyde dehydrogenase (GLYALDDr), EC 1.2.1.3
   D-Glyceraldehyde + H2O + NAD+ → (R)-Glycerate + 2 H+ + NADH  (cytosol)
   Genes: k141_43_18

Genes: k141_127_14, k141_153_25, k141_55_11, k141_89_117, k141_7_29, k141_43_18